Model Exported from COBRA Toolbox (emilpaulitz/PCM): MetaCyc:glycolysis I (from glucose 6-phosphate)
Organism: Arabidopsis thaliana
10 reactions and 40 genes.

reaction | equation | compartment | EC | gene rule | PMID
2-phospho-D-glycerate hydro-lyase (phosphoenolpyruvate-forming) | 2-Phosphoglycerate ⇌ H2O, water + Phosphoenolpyruvate | chloroplast | 4.2.1.11 | LOC113298480 or LOC113303002 or lcl_NC_039364.1_prot_XP_026403029.1_3907 or lcl_NC_039365.1_prot_XP_026407762.1_3839 | -
D-Fructose-1,6-bisphosphate 1-phosphohydrolase | H2O, water + Fructose 1,6-bisphosphate → Orthophosphate + 2 H+, proton + D-Fructose 6-phosphate | chloroplast | 3.1.3.11 | LOC113311230 or LOC113314464 or lcl_NC_039360.1_prot_XP_026460077.1_52 or lcl_NC_039364.1_prot_XP_026400265.1_6328 or lcl_NC_039366.1_prot_XP_026419042.1_567 | -
ATP:D-fructose-6-phosphate 1-phosphotransferase | Adenosine 5-triphosphate + H+, proton + D-Fructose 6-phosphate → Adenosine 5-diphosphate + Fructose 1,6-bisphosphate | chloroplast | 2.7.1.11 | LOC113275949 or LOC113281634 | -
ATP:3-phospho-D-glycerate 1-phosphotransferase | Adenosine 5-triphosphate + 3-Phosphoglycerate ⇌ Adenosine 5-diphosphate + 3-Phospho-D-glyceroyl phosphate | chloroplast | 2.7.2.3 | LOC113279948 or LOC113290047 or lcl_NC_039358.1_prot_XP_026384369.1_616 or lcl_NC_039358.1_prot_XP_026418041.1_6315 or lcl_NC_039358.1_prot_XP_026427371.1_8251 or lcl_NC_039363.1_prot_XP_026395336.1_5875 | -
Pyr kinase | Adenosine 5-diphosphate + Phosphoenolpyruvate + H+, proton → Adenosine 5-triphosphate + Pyruvate | chloroplast | 2.7.1.40 | (PKp3 and lcl_NC_039359.1_prot_XP_026446591.1_962) or (lcl_NC_039359.1_prot_XP_026446591.1_962 and PKP-BETA1) | -
ATP:pyruvate,water phosphotransferase | H2O, water + Adenosine 5-triphosphate + Pyruvate → Orthophosphate + Adenosine 5-monophosphate + Phosphoenolpyruvate + 2 H+, proton | chloroplast | 2.7.9.2 | GRMZM2G412611_T01.CDS | -
D-glyceraldehyde-3-phosphate:NAD+ oxidoreductase (phosphorylating) | Nicotinamide adenine dinucleotide + Orthophosphate + Glyceraldehyde 3-phosphate ⇌ Nicotinamide adenine dinucleotide - reduced + H+, proton + 3-Phospho-D-glyceroyl phosphate | chloroplast | 1.2.1.12, 1.2.1.59 | lcl_NC_039358.1_prot_XP_026399398.1_3305 or lcl_NC_039363.1_prot_XP_026391814.1_1353 | -
D-fructose-1,6-bisphosphate D-glyceraldehyde-3-phosphate-lyase (glycerone-phosphate-forming) | Fructose 1,6-bisphosphate ⇌ 4 H+, proton + Dihydroxyacetone phosphate + Glyceraldehyde 3-phosphate | chloroplast | 4.1.2.13 | LOC113309123 or LOC113321482 or LOC113349801 or LOC113357679 or lcl_NC_039359.1_prot_XP_026449627.1_5826 or lcl_NC_039360.1_prot_XP_026456902.1_4520 or lcl_NC_039366.1_prot_XP_026413327.1_5552 or lcl_NC_039368.1_prot_XP_026425182.1_2218 | -
D-glyceraldehyde-3-phosphate aldose-ketose-isomerase | Glyceraldehyde 3-phosphate ⇌ Dihydroxyacetone phosphate | chloroplast | 5.3.1.1 | LOC113288868 or LOC113290301 or lcl_NC_039358.1_prot_XP_026395704.1_2475 or lcl_NC_039363.1_prot_XP_026393786.1_3897 or lcl_NC_039363.1_prot_XP_026393787.1_3898 | -
alpha-D-Glucose 6-phosphate ketol-isomerase | alpha-D-Glucose 6-phosphate ⇌ D-Fructose 6-phosphate | chloroplast | 5.3.1.9 | LOC113283590 or LOC113356781 or lcl_NC_039360.1_prot_XP_026455783.1_3033 or lcl_NC_039362.1_prot_XP_026388696.1_4818 | -

Genes: LOC113298480, LOC113303002, lcl_NC_039364.1_prot_XP_026403029.1_3907, lcl_NC_039365.1_prot_XP_026407762.1_3839, LOC113275949, LOC113281634, LOC113311230, LOC113314464, lcl_NC_039360.1_prot_XP_026460077.1_52, lcl_NC_039364.1_prot_XP_026400265.1_6328, lcl_NC_039366.1_prot_XP_026419042.1_567, LOC113288868, LOC113290301, lcl_NC_039358.1_prot_XP_026395704.1_2475, lcl_NC_039363.1_prot_XP_026393786.1_3897, lcl_NC_039363.1_prot_XP_026393787.1_3898, lcl_NC_039358.1_prot_XP_026399398.1_3305, lcl_NC_039363.1_prot_XP_026391814.1_1353, LOC113309123, LOC113321482, LOC113349801, LOC113357679, lcl_NC_039359.1_prot_XP_026449627.1_5826, lcl_NC_039360.1_prot_XP_026456902.1_4520, lcl_NC_039366.1_prot_XP_026413327.1_5552, lcl_NC_039368.1_prot_XP_026425182.1_2218, LOC113279948, LOC113290047, lcl_NC_039358.1_prot_XP_026384369.1_616, lcl_NC_039358.1_prot_XP_026418041.1_6315, lcl_NC_039358.1_prot_XP_026427371.1_8251, lcl_NC_039363.1_prot_XP_026395336.1_5875, LOC113283590, LOC113356781, lcl_NC_039360.1_prot_XP_026455783.1_3033, lcl_NC_039362.1_prot_XP_026388696.1_4818, PKp3, lcl_NC_039359.1_prot_XP_026446591.1_962, PKP-BETA1, GRMZM2G412611_T01.CDS